# Cardiolipin Biosynthesis CL(13:0/i-17:0/21:0/i-21:0) (SMP0198307)

Organism: Homo sapiens
Category: Metabolite Pathway / Metabolic

## Summary
Cardiolipin (CL) is an important component of the inner mitochondrial membrane where it constitutes about 20% of the total lipid composition. It is essential for the optimal function of numerous enzymes that are involved in mitochondrial energy metabolism (Wikipedia). Cardiolipin biosynthesis occurs mainly in the mitochondria, but there also exists an alternative synthesis route for CDP-diacylglycerol that takes place in the endoplasmic reticulum. This second route may supplement this pathway. All membrane-localized enzymes are coloured dark green in the image. First, dihydroxyacetone phosphate (or glycerone phosphate) from glycolysis is used by the cytosolic enzyme glycerol-3-phosphate dehydrogenase [NAD(+)] to synthesize sn-glycerol 3-phosphate. Second, the mitochondrial outer membrane enzyme glycerol-3-phosphate acyltransferase esterifies an acyl-group to the sn-1 position of sn-glycerol 3-phosphate to form 1-acyl-sn-glycerol 3-phosphate (lysophosphatidic acid or LPA). Third, the enzyme 1-acyl-sn-glycerol-3-phosphate acyltransferase converts LPA into phosphatidic acid (PA or 1,2-diacyl-sn-glycerol 3-phosphate) by esterifying an acyl-group to the sn-2 position of the glycerol backbone. PA is then transferred to the inner mitochondrial membrane to continue cardiolipin synthesis. Fourth, magnesium-dependent phosphatidate cytidylyltransferase catalyzes the conversion of PA into CDP-diacylglycerol. Fifth, CDP-diacylglycerol--glycerol-3-phosphate 3-phosphatidyltransferase synthesizes phosphatidylglycerophosphate (PGP). Sixth, phosphatidylglycerophosphatase and protein-tyrosine phosphatase dephosphorylates PGP to form phosphatidylglycerol (PG). Last, cardiolipin synthase catalyzes the synthesis of cardiolipin by transferring a phosphatidyl group from a second CDP-diacylglycerol to PG. It requires a divalent metal cation cofactor.

## References
PMID 16678169, PMID 21173190, PMID 22409430, PMID 16460752, PMID 24549054, PMID 7772607, PMID 14702039, PMID 17974005